KBase model GCF_000196495.1: Peptidoglycan biosynthesis
Organism: Aliivibrio salmonicida LFI1238
7 reactions and 4 genes.
The model file names no subsystems; reactions are grouped by the subsystem or pathway that their identifiers have in BiGG, VMH, KEGG or MetaCyc, so a group may be only a fragment of its pathway.

1. Undecaprenyl-diphosphate phosphohydrolase, EC 3.6.1.27
   H2O + Bactoprenyl diphosphate => Phosphate + 2 H+ + Undecaprenylphosphate  (cytosol)
   Genes: VSAL_RS14090
   KEGG R05627

2. UDPMurAc(oyl-L-Ala-D-gamma-Glu-L-Lys-D-Ala-D-Ala):undecaprenyl-phosphate phospho-N-acetylmuramoyl-pentapeptide-transferase, EC 2.7.8.13
   Undecaprenylphosphate + UDPMurAc(oyl-L-Ala-D-gamma-Glu-L-Lys-D-Ala-D-Ala) <=> UMP + MurAc(oyl-L-Ala-D-gamma-Glu-L-Lys-D-Ala-D-Ala)-diphospho- undecaprenol  (cytosol)
   Genes: VSAL_RS13875
   KEGG R05629

3. UDP-N-acetylmuramoyl-L-alanyl-gamma-D-glutamyl-meso-2,6-diaminopimeloyl-D-alanyl-D-alanine:undecaprenyl-phosphate phospho-N-acetylmuramoyl-pentapeptide-transferase, EC 2.7.8.13
   Undecaprenylphosphate + UDP-N-acetylmuramoyl-L-alanyl-D-glutamyl-6-carboxy-L-lysyl-D-alanyl- D-alanine <=> UMP + Undecaprenyl-diphospho-N-acetylmuramoyl-L-alanyl-D-glutamyl-meso-2-6-diaminopimeloyl-D-alanyl-D-alanine  (cytosol)
   Genes: VSAL_RS13875
   KEGG R05630

4. UDP-N-acetyl-D-glucosamine:undecaprenyl-diphospho-N-acetylmuramoyl-L-alanyl-gamma-D-glutamyl-meso-2,6-diaminopimeloyl-D-alanyl-D-alanine 4-beta-N-acetylglucosaminlytransferase, EC 2.4.1.227
   UDP-N-acetylglucosamine + Undecaprenyl-diphospho-N-acetylmuramoyl-L-alanyl-D-glutamyl-meso-2-6-diaminopimeloyl-D-alanyl-D-alanine <=> UDP + Undecaprenyl-diphospho-N-acetylmuramoyl--N-acetylglucosamine-L-ala-D-glu-meso-2-6-diaminopimeloyl-D-ala-D-ala  (cytosol)
   Genes: VSAL_RS13860
   KEGG R05032

5. Undecaprenyl-diphospho-N-acetylmuramoyl-(N-acetylglucosamine)-, EC 6.3.1.2
   ATP + NH3 + Undecaprenyl-diphospho-N-acetylmuramoyl--N-acetylglucosamine-L-ala-D-glu-meso-2-6-diaminopimeloyl-D-ala-D-ala => ADP + Phosphate + H+ + Undecaprenyl-diphospho-N-acetylmuramoyl-(N-acetylglucosamine)-L-alanyl-D-glutaminyl-meso-2,6-diaminopimeloyl-D-alanyl-D-alanine  (cytosol)
   Genes: VSAL_RS15450

6. UDP-N-acetyl-D-glucosamine:N-acetyl-alpha-D-muramyl(oyl-L-Ala-gamma-D-Glu-L-Lys-D-Ala-D-Ala)-diphosphoundecaprenol 4-beta-N-acetylglucosaminlytransferase, EC 2.4.1.227
   UDP-N-acetylglucosamine + MurAc(oyl-L-Ala-D-gamma-Glu-L-Lys-D-Ala-D-Ala)-diphospho- undecaprenol <=> UDP + Undecaprenyl-diphospho-N-acetylmuramoyl-(N-acetylglucosamine)-L-alanyl-gamma-D-glutamyl-L-lysyl-D-alanyl-D-alanine  (cytosol)
   Genes: VSAL_RS13860
   KEGG R05662

7. Undecaprenyl-diphospho-N-acetylmuramoyl-(N-acetylglucosamine)-L-alanyl-gamma-D-glutamyl-L-lysyl-D-alanyl-D-alanine:ammonia ligase (ADP-forming), EC 6.3.5.-
   ATP + NH3 + Undecaprenyl-diphospho-N-acetylmuramoyl-(N-acetylglucosamine)-L-alanyl-gamma-D-glutamyl-L-lysyl-D-alanyl-D-alanine => ADP + Phosphate + H+ + Undecaprenyl-diphospho-N-acetylmuramoyl-(N-acetylglucosamine)-L-alanyl-D-isoglutaminyl-L-lysyl-D-alanyl-D-alanine  (cytosol)
   Genes: VSAL_RS15450
   KEGG R05030